Lactobacillus reuteri strain KLR3004 (Tjmoutinho/Lactobacillus): Benzoate degradation
Organism: Limosilactobacillus reuteri
4 reactions and 3 genes.
The model file names no subsystems; reactions are grouped by the subsystem or pathway that their identifiers have in BiGG, VMH, KEGG or MetaCyc, so a group may be only a fragment of its pathway.

1. (S)-3-Hydroxybutanoyl-CoA:NADP+ oxidoreductase (rxn01452_c), EC 1.1.1.157
   NADP + (S)-3-Hydroxybutyryl-CoA <-> NADPH + H+ + Acetoacetyl-CoA  (cytosol)
   Genes: 1598_._301_._peg_._461 or 1598_._301_._peg_._461

2. rxn11610 (rxn11610_c), EC 3.7.1.-
   H2O + 4-Carboxy-2-hydroxymuconate semialdehyde <-> Formate + H+ + 4-Methylene-2-oxoglutarate  (cytosol)
   Genes: 1598_._301_._peg_._554

3. 4-Carboxymuconolactone carboxy-lyase (rxn02483_c), EC 4.1.1.44
   H+ + 4-Carboxymuconolactone -> CO2 + 3-oxoadipate-enol-lactone  (cytosol)
   Genes: 1598_._301_._peg_._594

4. rxn03873 (rxn03873_c), EC 3.7.1.-, 3.7.1.21
   2 H2O + 6-Ketoxycyclohex-1-ene-1-carboxyl-CoA <-> H+ + 3-Hydroxypimelyl-CoA  (cytosol)
   Genes: 1598_._301_._peg_._554

Genes: 1598_._301_._peg_._461, 1598_._301_._peg_._554, 1598_._301_._peg_._594